One subsystem of P1_D10 (Mvgnu/glyclact), a genome-scale metabolic model of an organism or community that the file does not name: 140 reactions and 109 genes.
The model file names no subsystems; reactions are grouped by the subsystem or pathway that their identifiers have in BiGG, VMH, KEGG or MetaCyc, so a group may be only a fragment of its pathway.

reaction | equation | compartment | EC | gene rule | PMID
2',3'-cyclic-nucleotide phosphodiesterase (UMP) (periplasm) | 2',3'-Cyclic UMP + H2O => 3 UMP + H+ | periplasm | 3.1.4.16 | AAFPMBHG_01560 | -
3'-nucleotidase (UMP) (periplasm) | 3 UMP + H2O => Phosphate + Uridine | periplasm | 3.1.3.6 | AAFPMBHG_01560 | -
2',3'-cyclic-nucleotide phosphodiesterase (CMP) (periplasm) | 2',3'-Cyclic CMP + H2O => 3 CMP + H+ | periplasm | 3.1.4.16 | AAFPMBHG_01560 | -
3'-nucleotidase (CMP) (periplasm) | 3 CMP + H2O => Cytidine + Phosphate | periplasm | 3.1.3.6 | AAFPMBHG_01560 or AAFPMBHG_01919 | -
2',3'-cyclic-nucleotide phosphodiesterase (AMP) (periplasm) | 2',3'-Cyclic AMP + H2O => 3 AMP + H+ | periplasm | 3.1.4.16 | AAFPMBHG_01560 | -
3'-nucleotidase (AMP) (periplasm) | 3 AMP + H2O => Adenosine + Phosphate | periplasm | 3.1.3.6 | AAFPMBHG_01560 or AAFPMBHG_01919 | -
2',3'-cyclic-nucleotide phosphodiesterase (GMP) (periplasm) | 2',3'-Cyclic GMP + H2O => Guanosine 3 phosphate + H+ | periplasm | 3.1.4.16 | AAFPMBHG_01560 | -
3'-nucleotidase (GMP) (periplasm) | Guanosine 3 phosphate + H2O => Guanosine + Phosphate | periplasm | 3.1.3.6 | AAFPMBHG_01560 | -
Adenylate kinase | AMP + ATP <=> 2 ADP | cytosol | 2.7.4.3 | AAFPMBHG_04308 | -
Adentylate kinase (GTP) | AMP + GTP <=> ADP + GDP | cytosol | 2.7.4.10, 2.7.4.4 | AAFPMBHG_04308 | -
Adenylate cyclase | ATP => CAMP + Diphosphate | cytosol | 4.6.1.1 | AAFPMBHG_02026 or AAFPMBHG_02039 or AAFPMBHG_03095 | -
3',5'-cyclic-nucleotide phosphodiesterase | CAMP + H2O => AMP + H+ | cytosol | 3.1.4.17, 3.1.4.53 | AAFPMBHG_00458 or AAFPMBHG_01542 | -
ADPribose diphosphatase | ADPribose + H2O => AMP + 2 H+ + Alpha-D-Ribose 5-phosphate | cytosol | 3.6.1.13 | AAFPMBHG_00570 or AAFPMBHG_04027 | -
AMP nucleosidase | AMP + H2O => Adenine + Alpha-D-Ribose 5-phosphate | cytosol | 3.2.2.4 | AAFPMBHG_00274 | -
Adenine deaminase | Adenine + H2O + H+ => Hypoxanthine + Ammonium | cytosol | 3.5.4.2 | AAFPMBHG_02372 | -
Hypoxanthine phosphoribosyltransferase (Hypoxanthine) | Hypoxanthine + 5-Phospho-alpha-D-ribose 1-diphosphate => IMP + Diphosphate | cytosol | 2.4.2.8 | AAFPMBHG_00070 or AAFPMBHG_02095 | -
5'-nucleotidase (IMP) | H2O + IMP => Inosine + Phosphate | cytosol | 3.1.3.5, 3.1.3.99 | AAFPMBHG_00568 or AAFPMBHG_01919 | -
Inosine hydrolase | H2O + Inosine => Hypoxanthine + D-Ribose | cytosol | 3.2.2.1, 3.2.2.2, 3.2.2.8 | AAFPMBHG_01212 | -
Purine-nucleoside phosphorylase (Inosine) | Inosine + Phosphate <=> Hypoxanthine + Alpha-D-Ribose 1-phosphate | cytosol | 2.4.2.1, 2.4.2.15 | AAFPMBHG_04600 | -
Purine-nucleoside phosphorylase (Deoxyinosine) | Deoxyinosine + Phosphate <=> 2-Deoxy-D-ribose 1-phosphate + Hypoxanthine | cytosol | 2.4.2.1, 2.4.2.4 | AAFPMBHG_04600 | -
Deoxyuridine phosphorylase | Deoxyuridine + Phosphate <=> 2-Deoxy-D-ribose 1-phosphate + Uracil | cytosol | 2.4.2.1, 2.4.2.2, 2.4.2.3, 2.4.2.4 | AAFPMBHG_04600 or AAFPMBHG_04610 | -
Purine-nucleoside phosphorylase (Deoxyadenosine) | Deoxyadenosine + Phosphate <=> 2-Deoxy-D-ribose 1-phosphate + Adenine | cytosol | 2.4.2.1 | AAFPMBHG_04600 | -
Purine-nucleoside phosphorylase (Deoxyguanosine) | Deoxyguanosine + Phosphate <=> 2-Deoxy-D-ribose 1-phosphate + Guanine | cytosol | 2.4.2.1, 2.4.2.4 | AAFPMBHG_04600 | -
Thymidine phosphorylase | Phosphate + Thymidine <=> 2-Deoxy-D-ribose 1-phosphate + Thymine | cytosol | 2.4.2.2, 2.4.2.4 | AAFPMBHG_04610 | -
Guanine phosphoribosyltransferase | Guanine + 5-Phospho-alpha-D-ribose 1-diphosphate => GMP + Diphosphate | cytosol | 2.4.2.22, 2.4.2.7, 2.4.2.8 | AAFPMBHG_00070 or AAFPMBHG_02095 | -
Guanylate kinase (GMP:ATP) | ATP + GMP <=> ADP + GDP | cytosol | 2.7.4.8 | AAFPMBHG_02621 | -
5'-nucleotidase (GMP) | GMP + H2O => Guanosine + Phosphate | cytosol | 3.1.3.5 | AAFPMBHG_00568 or AAFPMBHG_01919 or AAFPMBHG_03432 | -
Guanosine kinase | ATP + Guanosine => ADP + GMP + H+ | cytosol | 2.7.1.73 | AAFPMBHG_03766 | -
Purine-nucleoside phosphorylase (Guanosine) | Guanosine + Phosphate <=> Guanine + Alpha-D-Ribose 1-phosphate | cytosol | 2.4.2.1, 2.4.2.15 | AAFPMBHG_04600 | -
Purine-nucleoside phosphorylase (Adenosine) | Adenosine + Phosphate <=> Adenine + Alpha-D-Ribose 1-phosphate | cytosol | 2.4.2.1 | AAFPMBHG_04600 | -
Adenine phosphoribosyltransferase | Adenine + 5-Phospho-alpha-D-ribose 1-diphosphate => AMP + Diphosphate | cytosol | 2.4.2.7, 2.4.2.8 | AAFPMBHG_03782 | -
Pyrimidine-nucleoside phosphorylase (uracil) | Phosphate + Uridine <=> Alpha-D-Ribose 1-phosphate + Uracil | cytosol | 2.4.2.2, 2.4.2.3 | AAFPMBHG_01418 | -
Dihydrouracil dehydrogenase (NAD) | 5,6-dihydrouracil + NAD+ <=> H+ + NADH + Uracil | cytosol | 1.3.1.1 | AAFPMBHG_00897 or AAFPMBHG_00898 or (AAFPMBHG_00897 and AAFPMBHG_00898) | -
Uracil phosphoribosyltransferase | 5-Phospho-alpha-D-ribose 1-diphosphate + Uracil => Diphosphate + UMP | cytosol | 2.4.2.9 | AAFPMBHG_02869 | -
5'-nucleotidase (UMP) | H2O + UMP => Phosphate + Uridine | cytosol | 3.1.3.5 | AAFPMBHG_01919 or AAFPMBHG_03432 or AAFPMBHG_04170 | -
Uridine kinase  ATPUridine | ATP + Uridine => ADP + H+ + UMP | cytosol | 2.7.1.213, 2.7.1.48 | AAFPMBHG_03456 | -
UMP kinase | ATP + UMP <=> ADP + UDP | cytosol | 2.7.4.14, 2.7.4.22, 2.7.4.4 | AAFPMBHG_02695 or AAFPMBHG_03253 | -
Uridine kinase (GTP:Uridine) | GTP + Uridine => GDP + H+ + UMP | cytosol | 2.7.1.48 | AAFPMBHG_03456 | -
Insosine kinase | ATP + Inosine => ADP + H+ + IMP | cytosol | 2.7.1.73 | AAFPMBHG_03766 | -
Ap4A synthetase | 2 ATP + H+ => P1,P4-Bis(5'-adenosyl) tetraphosphate + Diphosphate | cytosol | 2.7.7 | AAFPMBHG_01696 | -
Ap4A hydrolase | P1,P4-Bis(5'-adenosyl) tetraphosphate + H2O => 2 ADP + 2 H+ | cytosol | 3.6.1.41 | AAFPMBHG_01115 or AAFPMBHG_04251 | -
ATP amine hydrolysis (spontaneous) | ATP + H2O + H+ => ITP + Ammonium | cytosol | 3.5.4.17, 3.5.4.18 | none (spontaneous) | -
Adentylate kinase (ITP) | AMP + ITP <=> ADP + IDP | cytosol | - | AAFPMBHG_04308 | -
Nucleoside-triphosphatase (ITP) | H2O + ITP => H+ + IDP + Phosphate | cytosol | 3.6.1.5 | AAFPMBHG_03286 or AAFPMBHG_03762 | -
Nucleoside triphosphate pyrophosphorylase (itp) | H2O + ITP => H+ + IMP + Diphosphate | cytosol | 3.6.1.-, 3.6.1.8, 3.6.1.9 | AAFPMBHG_02528 | -
Cytosine deaminase | Cytosine + H2O + H+ => Ammonium + Uracil | cytosol | 3.5.4.1 | AAFPMBHG_00525 or AAFPMBHG_01927 or AAFPMBHG_04310 | -
Cytidylate kinase (CMP) | ATP + CMP <=> ADP + CDP | cytosol | 2.7.4.14, 2.7.4.25 | AAFPMBHG_02695 | -
CDP phosphohydrolase | CDP + H2O => CMP + H+ + Phosphate | cytosol | 3.6.1.5, 3.6.1.6 | AAFPMBHG_01334 | -
Nucleoside-diphosphate kinase (ATP:CDP) | ATP + CDP <=> ADP + CTP | cytosol | 2.7.4.6 | AAFPMBHG_02771 or AAFPMBHG_04308 | -
Nucleoside-triphosphatase (CTP) | CTP + H2O => CDP + H+ + Phosphate | cytosol | 3.6.1.15, 3.6.1.5 | AAFPMBHG_03762 or AAFPMBHG_03941 | -
Pyruvate kinase(4) | CDP + H+ + Phosphoenolpyruvate => CTP + Pyruvate | cytosol | 2.7.1.40 | AAFPMBHG_02073 | -
Nucleoside triphosphate pyrophosphorylase (ctp) | CTP + H2O => CMP + H+ + Diphosphate | cytosol | 3.6.1.65, 3.6.1.8, 3.6.1.9 | AAFPMBHG_01156 or AAFPMBHG_01298 | -
Ribonucleoside triphosphate reductase  CTP | CTP + Reduced thioredoxin => DCTP + H2O + Oxidized thioredoxin | cytosol | 1.17.4.2 | AAFPMBHG_02172 or AAFPMBHG_04239 | -
DCTP deaminase | DCTP + H2O + H+ => DUTP + Ammonium | cytosol | 3.5.4.13 | AAFPMBHG_04981 | -
DUTP diphosphatase | DUTP + H2O => DUMP + H+ + Diphosphate | cytosol | 3.6.1.-, 3.6.1.23, 3.6.1.9 | AAFPMBHG_01369 or AAFPMBHG_03938 | -
5'-nucleotidase (dUMP) | DUMP + H2O => Deoxyuridine + Phosphate | cytosol | 3.1.3.5, 3.1.3.89 | AAFPMBHG_01336 or AAFPMBHG_01919 or AAFPMBHG_04170 | -
Deoxyuridine kinase (ATP:Deoxyuridine) | ATP + Deoxyuridine => ADP + DUMP + H+ | cytosol | 2.7.1.145, 2.7.1.21 | AAFPMBHG_02445 | -
Uridylate kinase (dUMP) | ATP + DUMP <=> ADP + DUDP | cytosol | 2.7.4.13, 2.7.4.4, 2.7.4.9 | AAFPMBHG_02173 or AAFPMBHG_03253 | -
Nucleoside-diphosphate kinase (ATP:dUDP) | ATP + DUDP <=> ADP + DUTP | cytosol | 2.7.4.6 | AAFPMBHG_02771 or AAFPMBHG_04308 | -
Nucleoside-diphosphate kinase (ATP:dCDP) | ATP + DCDP <=> ADP + DCTP | cytosol | 2.7.4.6 | AAFPMBHG_02771 or AAFPMBHG_04308 | -
Nucleoside triphosphate pyrophosphorylase (dctp) | DCTP + H2O => DCMP + H+ + Diphosphate | cytosol | 3.6.1.12, 3.6.1.65, 3.6.1.9 | AAFPMBHG_01156 or AAFPMBHG_01298 or AAFPMBHG_01369 | -
Cytidylate kinase (dCMP) | ATP + DCMP <=> ADP + DCDP | cytosol | 2.7.4.13, 2.7.4.14, 2.7.4.25 | AAFPMBHG_02695 | -
5'-nucleotidase (dCMP) | DCMP + H2O => Deoxycytidine + Phosphate | cytosol | 3.1.3.5, 3.1.3.89 | AAFPMBHG_01336 or AAFPMBHG_01919 | -
Deoxycytidine deaminase | Deoxycytidine + H2O + H+ => Deoxyuridine + Ammonium | cytosol | 3.5.4.5 | AAFPMBHG_00894 | -
Ribonucleoside-triphosphate reductase (CTP) (flavodoxin) | CTP + Flavodoxin (reduced) - obsolete => DCTP + Flavodoxin (oxidized) - obsolete + H2O | cytosol | - | AAFPMBHG_03350 or (AAFPMBHG_01386 and AAFPMBHG_03350) or (AAFPMBHG_01386 and AAFPMBHG_03831) or (AAFPMBHG_01386 and AAFPMBHG_01387 and AAFPMBHG_03350 and AAFPMBHG_04298) or (AAFPMBHG_01386 and AAFPMBHG_01387 and AAFPMBHG_03831 and AAFPMBHG_04298) | -
Ribonucleoside-diphosphate reductase (CDP) | CDP + Reduced thioredoxin => DCDP + H2O + Oxidized thioredoxin | cytosol | 1.17.4.1 | AAFPMBHG_01659 or AAFPMBHG_02172 or AAFPMBHG_02428 or AAFPMBHG_04239 or AAFPMBHG_04585 or (AAFPMBHG_01692 and AAFPMBHG_01693) or (AAFPMBHG_00394 and AAFPMBHG_01692 and AAFPMBHG_01693) or (AAFPMBHG_00999 and AAFPMBHG_01692 and AAFPMBHG_01693) | -
Ribonucleoside-diphosphate reductase (CDP) (glutaredoxin) | CDP + Glutaredoxin (reduced) => DCDP + Glutaredoxin (oxidized) + H2O | cytosol | - | AAFPMBHG_02750 or AAFPMBHG_04466 or AAFPMBHG_04585 or (AAFPMBHG_02242 and AAFPMBHG_04585) or (AAFPMBHG_02750 and AAFPMBHG_04585) or (AAFPMBHG_04466 and AAFPMBHG_04585) | -
Diguanylate cyclase | 2 GTP => Cyclic diguanosine monophosphate + 2 Diphosphate | cytosol | - | AAFPMBHG_00458 or AAFPMBHG_00562 or AAFPMBHG_00685 or AAFPMBHG_01257 or AAFPMBHG_01545 or AAFPMBHG_01831 or AAFPMBHG_01982 or AAFPMBHG_02333 or AAFPMBHG_02334 or AAFPMBHG_02349 or AAFPMBHG_03281 or AAFPMBHG_03282 or AAFPMBHG_03573 or AAFPMBHG_03603 or AAFPMBHG_04879 | -
GTP amine hydrolysis (spontaneous) | GTP + H2O + H+ => Ammonium + XTP | cytosol | - | none (spontaneous) | -
Nucleoside triphosphate pyrophosphorylase (xtp) | H2O + XTP => H+ + Diphosphate + Xanthosine 5'-phosphate | cytosol | 3.6.1.-, 3.6.1.66 | AAFPMBHG_02528 | -
5'-nucleotidase (XMP) | H2O + Xanthosine 5'-phosphate => Phosphate + Xanthosine | cytosol | 3.1.3.5 | AAFPMBHG_01919 | -
Xanthosine hydrolase | H2O + Xanthosine => D-Ribose + Xanthine | cytosol | 3.2.2.1 | AAFPMBHG_01212 | -
Xanthine phosphoribosyltransferase | 5-Phospho-alpha-D-ribose 1-diphosphate + Xanthine => Diphosphate + Xanthosine 5'-phosphate | cytosol | 2.4.2.22, 2.4.2.8 | AAFPMBHG_00070 | -
Guanylate cyclase | GTP => 3',5'-Cyclic GMP + Diphosphate | cytosol | 4.6.1.1, 4.6.1.2 | AAFPMBHG_01832 or AAFPMBHG_03746 or AAFPMBHG_03866 or AAFPMBHG_04846 | -
3',5'-cyclic-nucleotide phosphodiesterase | 3',5'-Cyclic GMP + H2O => GMP + H+ | cytosol | 3.1.4.17, 3.1.4.35 | AAFPMBHG_00458 or AAFPMBHG_01257 or AAFPMBHG_01320 or AAFPMBHG_03457 | -
Linear diguanylate phosphodiesterase | 5-Phosphoguanylyl(3->5)guanosine + H2O => 2 GMP + H+ | cytosol | - | AAFPMBHG_03630 | -
Nucleoside diphosphatase  GDP | GDP + H2O => GMP + H+ + Phosphate | cytosol | 3.6.1.42, 3.6.1.5, 3.6.1.6 | AAFPMBHG_01334 or AAFPMBHG_04292 | -
Nucleoside diphosphatase  UDP | H2O + UDP => H+ + Phosphate + UMP | cytosol | 3.1.3.2, 3.6.1.5, 3.6.1.6, 3.6.1.9 | AAFPMBHG_01334 | -
Nucleoside-diphosphate kinase (ATP:GDP) | ATP + GDP <=> ADP + GTP | cytosol | 2.7.4.6 | AAFPMBHG_02771 or AAFPMBHG_04308 | -
Nucleoside-diphosphate kinase (ATP:UDP) | ATP + UDP <=> ADP + UTP | cytosol | 2.7.4.6 | AAFPMBHG_02771 or AAFPMBHG_04308 | -
Nucleoside triphosphate pyrophosphorylase (utp) | H2O + UTP => H+ + Diphosphate + UMP | cytosol | 3.6.1.8, 3.6.1.9 | AAFPMBHG_01298 or AAFPMBHG_04227 | -
Ribonucleoside triphosphate reductase  UTP | Reduced thioredoxin + UTP => DUTP + H2O + Oxidized thioredoxin | cytosol | 1.17.4.2 | AAFPMBHG_02172 or AAFPMBHG_04239 | -
Ribonucleoside-triphosphate reductase (UTP) (flavodoxin) | Flavodoxin (reduced) - obsolete + UTP => DUTP + Flavodoxin (oxidized) - obsolete + H2O | cytosol | - | AAFPMBHG_03350 or (AAFPMBHG_01386 and AAFPMBHG_03350) or (AAFPMBHG_01386 and AAFPMBHG_03831) or (AAFPMBHG_01386 and AAFPMBHG_01387 and AAFPMBHG_03350 and AAFPMBHG_04298) or (AAFPMBHG_01386 and AAFPMBHG_01387 and AAFPMBHG_03831 and AAFPMBHG_04298) | -
Nicotinate-nucleotide adenylyltransferase | ATP + H+ + Nicotinate D-ribonucleotide <=> Deamino-NAD+ + Diphosphate | cytosol | 2.7.7.1, 2.7.7.18 | AAFPMBHG_00196 | -
5'-nucleotidase (XMP) | H2O + Xanthosine 5'-phosphate => Phosphate + Xanthosine | periplasm | 3.1.3.5 | AAFPMBHG_00453 or AAFPMBHG_03506 | -
5'-nucleotidase (IMP) | H2O + IMP => Inosine + Phosphate | periplasm | 3.1.3.5, 3.1.3.99 | AAFPMBHG_00453 or AAFPMBHG_03506 | -
5'-nucleotidase (dIMP) (periplasm) | DIMP C10H12N4O7P + H2O => Deoxyinosine + Phosphate | periplasm | - | AAFPMBHG_00453 or AAFPMBHG_03506 | -
5'-nucleotidase (dUMP) | DUMP + H2O => Deoxyuridine + Phosphate | periplasm | 3.1.3.5, 3.1.3.89 | AAFPMBHG_00453 or AAFPMBHG_03506 | -
5'-nucleotidase (UMP) | H2O + UMP => Phosphate + Uridine | periplasm | 3.1.3.5 | AAFPMBHG_00453 or AAFPMBHG_03506 | -
5'-nucleotidase (dCMP) | DCMP + H2O => Deoxycytidine + Phosphate | periplasm | 3.1.3.5, 3.1.3.89 | AAFPMBHG_00453 or AAFPMBHG_03506 | -
5'-nucleotidase (CMP) | CMP + H2O => Cytidine + Phosphate | cytosol | 3.1.3.5, 3.1.3.91 | AAFPMBHG_01919 or AAFPMBHG_03432 | -
Cytidine deaminase | Cytidine + H2O + H+ => Ammonium + Uridine | cytosol | 3.5.4.5 | AAFPMBHG_00894 | -
ATP:cytidine 5'-phosphotransferase | ATP + Cytidine => ADP + CMP + H+ | cytosol | 2.7.1.213, 2.7.1.48 | AAFPMBHG_03456 | -
Cytidine kinase (GTP) | Cytidine + GTP => CMP + GDP + H+ | cytosol | 2.7.1.213, 2.7.1.48 | AAFPMBHG_03456 | -
5'-nucleotidase (CMP) | CMP + H2O => Cytidine + Phosphate | periplasm | 3.1.3.5, 3.1.3.91 | AAFPMBHG_00453 or AAFPMBHG_03506 | -
5'-nucleotidase (dTMP) | DTMP + H2O => Phosphate + Thymidine | periplasm | 3.1.3.35, 3.1.3.5, 3.1.3.89 | AAFPMBHG_00453 or AAFPMBHG_03506 | -
5'-nucleotidase (dAMP) | DAMP + H2O => Deoxyadenosine + Phosphate | periplasm | 3.1.3.5, 3.1.3.89 | AAFPMBHG_00453 or AAFPMBHG_03506 | -
5'-nucleotidase (AMP) | AMP + H2O => Adenosine + Phosphate | cytosol | 3.1.3.5 | AAFPMBHG_00568 or AAFPMBHG_01919 or AAFPMBHG_03432 | -
Adenosine deaminase | Adenosine + H2O + H+ => Inosine + Ammonium | cytosol | 3.5.4.4 | AAFPMBHG_04060 | -
Adenosine kinase | Adenosine + ATP => ADP + AMP + H+ | cytosol | 2.7.1.20, 2.7.1.74 | AAFPMBHG_04308 | -
5'-nucleotidase (AMP) | AMP + H2O => Adenosine + Phosphate | periplasm | 3.1.3.5 | AAFPMBHG_00453 or AAFPMBHG_03506 | -
5'-nucleotidase (dGMP) | DGMP + H2O => Deoxyguanosine + Phosphate | periplasm | 3.1.3.5, 3.1.3.89 | AAFPMBHG_00453 or AAFPMBHG_03506 | -
5'-nucleotidase (GMP) | GMP + H2O => Guanosine + Phosphate | periplasm | 3.1.3.5 | AAFPMBHG_00453 or AAFPMBHG_03506 | -
Nucleoside-triphosphatase (GTP) | GTP + H2O => GDP + H+ + Phosphate | cytosol | 3.6.1.15, 3.6.1.5, 3.6.5.1, 3.6.5.2, 3.6.5.3, 3.6.5.4, 3.6.5.5, 3.6.5.6 | AAFPMBHG_00048 or AAFPMBHG_00865 or AAFPMBHG_00929 or AAFPMBHG_02727 or AAFPMBHG_02802 or AAFPMBHG_03469 or AAFPMBHG_03762 or AAFPMBHG_04378 or (AAFPMBHG_00865 and AAFPMBHG_02167) | -
Nucleoside-triphosphatase (GTP) (periplasm) | GTP + H2O => GDP + H+ + Phosphate | periplasm | 3.6.1.15, 3.6.1.5, 3.6.5.1, 3.6.5.2, 3.6.5.3, 3.6.5.4, 3.6.5.5, 3.6.5.6 | AAFPMBHG_03896 | -
Nucleoside triphosphate pyrophosphorylase (gtp) | GTP + H2O => GMP + H+ + Diphosphate | cytosol | 3.6.1.-, 3.6.1.8, 3.6.1.9 | AAFPMBHG_01298 | -
Nucleoside triphosphate pyrophosphorylase (atp) | ATP + H2O => AMP + H+ + Diphosphate | cytosol | 3.6.1.8, 3.6.1.9 | AAFPMBHG_01298 or AAFPMBHG_04975 | -
Nucleoside triphosphate tripolyhydrolase | GTP + H2O => Guanosine + Inorganic triphosphate | cytosol | - | AAFPMBHG_00645 | -
Pyruvate kinase(2) | H+ + Phosphoenolpyruvate + UDP => Pyruvate + UTP | cytosol | 2.7.1.40 | AAFPMBHG_02073 | -
Pyruvate kinase(3) | GDP + H+ + Phosphoenolpyruvate => GTP + Pyruvate | cytosol | 2.7.1.40 | AAFPMBHG_02073 | -
Ribonucleoside-diphosphate reductase (ADP) | ADP + Reduced thioredoxin => DADP + H2O + Oxidized thioredoxin | cytosol | 1.17.4.1 | AAFPMBHG_01659 or AAFPMBHG_02172 or AAFPMBHG_02428 or AAFPMBHG_04239 or AAFPMBHG_04585 or (AAFPMBHG_01692 and AAFPMBHG_01693) or (AAFPMBHG_00394 and AAFPMBHG_01692 and AAFPMBHG_01693) or (AAFPMBHG_00999 and AAFPMBHG_01692 and AAFPMBHG_01693) | -
Deoxyadenylate kinase | ATP + DAMP <=> ADP + DADP | cytosol | 2.7.4.11, 2.7.4.13, 2.7.4.3 | AAFPMBHG_04308 | -
Nucleoside-diphosphate kinase (ATP:dADP) | ATP + DADP <=> ADP + DATP | cytosol | 2.7.4.6 | AAFPMBHG_02771 or AAFPMBHG_04308 | -
DATP amine hydrolysis (spontaneous) | DATP + H2O + H+ => DITP(4-) + Ammonium | cytosol | - | none (spontaneous) | -
Nucleoside-triphosphatase (dITP) | DITP(4-) + H2O => DIDP; 2'-deoxyinosine-5'-diphosphate(3-) + H+ + Phosphate | cytosol | - | AAFPMBHG_03286 | -
Nucleoside triphosphate pyrophosphorylase (ditp) | DITP(4-) + H2O => DIMP C10H12N4O7P + H+ + Diphosphate | cytosol | 3.6.1.-, 3.6.1.66 | AAFPMBHG_02528 | -
5'-nucleotidase (dIMP) | DIMP C10H12N4O7P + H2O => Deoxyinosine + Phosphate | cytosol | - | AAFPMBHG_00568 or AAFPMBHG_01336 or AAFPMBHG_01919 | -
Nucleoside triphosphate pyrophosphorylase (datp) | DATP + H2O => DAMP + H+ + Diphosphate | cytosol | 3.6.1.19, 3.6.1.9 | AAFPMBHG_01298 or AAFPMBHG_03887 | -
5'-nucleotidase (dAMP) | DAMP + H2O => Deoxyadenosine + Phosphate | cytosol | 3.1.3.5, 3.1.3.89 | AAFPMBHG_01336 or AAFPMBHG_01919 | -
Deoxyadenosine deaminase | Deoxyadenosine + H2O + H+ => Deoxyinosine + Ammonium | cytosol | 3.5.4.4 | AAFPMBHG_04060 | -
Ribonucleoside-diphosphate reductase (ADP) (glutaredoxin) | ADP + Glutaredoxin (reduced) => DADP + Glutaredoxin (oxidized) + H2O | cytosol | - | AAFPMBHG_02750 or AAFPMBHG_04466 or AAFPMBHG_04585 or (AAFPMBHG_02242 and AAFPMBHG_04585) or (AAFPMBHG_02750 and AAFPMBHG_04585) or (AAFPMBHG_04466 and AAFPMBHG_04585) | -
Ribonucleoside-diphosphate reductase (GDP) | GDP + Reduced thioredoxin => DGDP + H2O + Oxidized thioredoxin | cytosol | 1.17.4.1 | AAFPMBHG_01659 or AAFPMBHG_02172 or AAFPMBHG_02428 or AAFPMBHG_04239 or AAFPMBHG_04585 or (AAFPMBHG_01692 and AAFPMBHG_01693) or (AAFPMBHG_00394 and AAFPMBHG_01692 and AAFPMBHG_01693) or (AAFPMBHG_00999 and AAFPMBHG_01692 and AAFPMBHG_01693) | -
Deoxyguanylate kinase (dGMP:ATP) | ATP + DGMP <=> ADP + DGDP | cytosol | 2.7.4.12, 2.7.4.13, 2.7.4.8 | AAFPMBHG_02621 | -
Nucleoside-diphosphate kinase (ATP:dGDP) | ATP + DGDP <=> ADP + DGTP | cytosol | 2.7.4.6 | AAFPMBHG_02771 or AAFPMBHG_04308 | -
Nucleoside triphosphate pyrophosphorylase (dgtp) | DGTP + H2O => DGMP + H+ + Diphosphate | cytosol | 3.6.1.-, 3.6.1.19, 3.6.1.9 | AAFPMBHG_01298 | -
5'-nucleotidase (dGMP) | DGMP + H2O => Deoxyguanosine + Phosphate | cytosol | 3.1.3.5, 3.1.3.89 | AAFPMBHG_00568 or AAFPMBHG_01336 or AAFPMBHG_01919 | -
Nucleoside triphosphate tripolyhydrolase | DGTP + H2O => Deoxyguanosine + Inorganic triphosphate | cytosol | 3.1.5.1 | AAFPMBHG_00645 | -
Ribonucleoside-diphosphate reductase (GDP) (glutaredoxin) | GDP + Glutaredoxin (reduced) => DGDP + Glutaredoxin (oxidized) + H2O | cytosol | - | AAFPMBHG_02750 or AAFPMBHG_04466 or AAFPMBHG_04585 or (AAFPMBHG_02242 and AAFPMBHG_04585) or (AAFPMBHG_02750 and AAFPMBHG_04585) or (AAFPMBHG_04466 and AAFPMBHG_04585) | -
Ribonucleoside-diphosphate reductase (UDP) | Reduced thioredoxin + UDP => DUDP + H2O + Oxidized thioredoxin | cytosol | 1.17.4.1 | AAFPMBHG_01659 or AAFPMBHG_02172 or AAFPMBHG_02428 or AAFPMBHG_04239 or AAFPMBHG_04585 or (AAFPMBHG_01692 and AAFPMBHG_01693) or (AAFPMBHG_00394 and AAFPMBHG_01692 and AAFPMBHG_01693) or (AAFPMBHG_00999 and AAFPMBHG_01692 and AAFPMBHG_01693) | -
Ribonucleoside-diphosphate reductase (UDP) (glutaredoxin) | Glutaredoxin (reduced) + UDP => DUDP + Glutaredoxin (oxidized) + H2O | cytosol | - | AAFPMBHG_02750 or AAFPMBHG_04466 or AAFPMBHG_04585 or (AAFPMBHG_02242 and AAFPMBHG_04585) or (AAFPMBHG_02750 and AAFPMBHG_04585) or (AAFPMBHG_04466 and AAFPMBHG_04585) | -
Ribonucleoside triphosphate reductase  ATP | ATP + Reduced thioredoxin => DATP + H2O + Oxidized thioredoxin | cytosol | 1.17.4.2 | AAFPMBHG_02172 or AAFPMBHG_04239 | -
Ribonucleoside-triphosphate reductase (ATP) (flavodoxin) | ATP + Flavodoxin (reduced) - obsolete => DATP + Flavodoxin (oxidized) - obsolete + H2O | cytosol | - | AAFPMBHG_03350 or (AAFPMBHG_01386 and AAFPMBHG_03350) or (AAFPMBHG_01386 and AAFPMBHG_03831) or (AAFPMBHG_01386 and AAFPMBHG_01387 and AAFPMBHG_03350 and AAFPMBHG_04298) or (AAFPMBHG_01386 and AAFPMBHG_01387 and AAFPMBHG_03831 and AAFPMBHG_04298) | -
Ribonucleoside triphosphate reductase  GTP | GTP + Reduced thioredoxin => DGTP + H2O + Oxidized thioredoxin | cytosol | 1.17.4.2 | AAFPMBHG_02172 or AAFPMBHG_04239 | -
Ribonucleoside-triphosphate reductase (GTP) (flavodoxin) | Flavodoxin (reduced) - obsolete + GTP => DGTP + Flavodoxin (oxidized) - obsolete + H2O | cytosol | - | AAFPMBHG_03350 or (AAFPMBHG_01386 and AAFPMBHG_03350) or (AAFPMBHG_01386 and AAFPMBHG_03831) or (AAFPMBHG_01386 and AAFPMBHG_01387 and AAFPMBHG_03350 and AAFPMBHG_04298) or (AAFPMBHG_01386 and AAFPMBHG_01387 and AAFPMBHG_03831 and AAFPMBHG_04298) | -
DTMP kinase | ATP + DTMP <=> ADP + DTDP | cytosol | 2.7.4.12, 2.7.4.13, 2.7.4.9 | AAFPMBHG_00279 | -
Nucleoside-diphosphate kinase (ATP:dTDP) | ATP + DTDP <=> ADP + DTTP | cytosol | 2.7.4.6 | AAFPMBHG_02771 or AAFPMBHG_04308 | -
Nucleoside triphosphate pyrophosphorylase (dttp) | DTTP + H2O => DTMP + H+ + Diphosphate | cytosol | 3.6.1.19, 3.6.1.9 | AAFPMBHG_01298 or AAFPMBHG_01369 or AAFPMBHG_04227 | -
5'-nucleotidase (dTMP) | DTMP + H2O => Phosphate + Thymidine | cytosol | 3.1.3.35, 3.1.3.5, 3.1.3.89 | AAFPMBHG_01336 or AAFPMBHG_01919 or AAFPMBHG_04170 | -
Thymidine kinase (ATP:thymidine) | ATP + Thymidine => ADP + DTMP + H+ | cytosol | 2.7.1.145, 2.7.1.21 | AAFPMBHG_02445 | -
RE2954 | DTDP + H+ + Phosphoenolpyruvate => DTTP + Pyruvate | cytosol | - | AAFPMBHG_02073 | -

Subsystem: Nucleotide Salvage Pathway